AGORA2 Escherichia coli KTE59: Pyrimidine synthesis
Organism: Escherichia coli KTE59
23 reactions and 22 genes.

1. Carbamoyl-Phosphate Synthase (Glutamine-Hydrolysing) (CBPS), EC 6.3.5.5
   2 ATP + L-glutamine + H2O + Bicarbonate -> 2 ADP + Carbamoyl phosphate + L-glutamate + 2 H+ + phosphate  (cytosol)
   Genes: 1182666.3.603_4.peg or 1182666.3.604_1.peg
   Rhea 18636; KEGG R00575; MetaNetX MNXR96485

2. aspartate carbamoyltransferase (ASPCT), EC 2.1.3.2
   L-aspartate + Carbamoyl phosphate -> N-Carbamoyl-L-aspartate + H+ + phosphate  (cytosol)
   Genes: 1182666.3.357_5.peg
   Rhea 20016; KEGG R01397; MetaNetX MNXR96080

3. Dihydroorotase (DHORTS), EC 3.5.2.3
   (S)-dihydroorotate + H2O <-> N-Carbamoyl-L-aspartate + H+  (cytosol)
   Genes: 1182666.3.1672_6.peg
   Rhea 24299; KEGG R01993; MetaNetX MNXR97428

4. CTP Synthase (Glutamine) (CTPS2), EC 6.3.4.2
   ATP + L-glutamine + H2O + UTP -> ADP + CTP + L-glutamate + 2 H+ + phosphate  (cytosol)
   Genes: 1182666.3.3506_19.peg
   Rhea 26429; KEGG R00573; MetaNetX MNXR96945

5. dihydoorotic acid dehydrogenase (quinone8) (DHORD2), EC 1.3.5.2
   (S)-dihydroorotate + Ubiquinone-8 -> Orotate + Ubiquinol-8  (cytosol)
   Genes: 1182666.3.1561_7.peg
   MetaNetX MNXR68704

6. Orotidine-5-phosphate pyrophosphate phosphoribosyltransferase (OROTPT), EC 2.4.2.10
   Orotate + 5-Phospho-alpha-D-ribose 1-diphosphate -> Orotidine 5-phosphate + Diphosphate  (cytosol)
   Genes: 1182666.3.4506_13.peg
   MetaNetX MNXR69599

7. Orotidine-5-Phosphate Decarboxylase (OMPDC), EC 4.1.1.23
   H+ + Orotidine 5-phosphate -> CO2 + UMP  (cytosol)
   Genes: 1182666.3.2004_14.peg
   Rhea 11599; KEGG R00965; MetaNetX MNXR102190

8. dihydroorotic acid (menaquinone-8) (DHORD5), EC 1.3.5.2
   (S)-dihydroorotate + Menaquinone 8 -> Menaquinol 8 + Orotate  (cytosol)
   Genes: 1182666.3.1561_7.peg
   MetaNetX MNXR26702

9. Uridine Kinase (ATP:Uridine) (URIK1), EC 2.7.1.213, 2.7.1.48
   ATP + Uridine -> ADP + H+ + UMP  (cytosol)
   Genes: A1SQ_RS10670 or WP_001295424.1 or (A1SQ_RS07150 or WP_000808350.1)
   KEGG R00964; MetaNetX MNXR105162

10. cytidine kinase (dCTP:Cytidine) (URIK10), EC 2.7.1.48
   Cytidine + dCTP -> CMP + dCDP + H+  (cytosol)
   Genes: A1SQ_RS10670 or (WP_000808350.1 or A1SQ_RS07150)
   MetaNetX MNXR73903

11. cytidine kinase (dUTP:Cytidine) (URIK11), EC 2.7.1.48
   Cytidine + dUTP -> CMP + dUDP + H+  (cytosol)
   Genes: A1SQ_RS10670 or (A1SQ_RS07150 or WP_000808350.1)
   MetaNetX MNXR73904

12. cytidine kinase (dATP:Cytidine) (URIK12), EC 2.7.1.48
   Cytidine + dATP -> CMP + dADP + H+  (cytosol)
   Genes: A1SQ_RS10670 or (WP_000808350.1 or A1SQ_RS07150)
   MetaNetX MNXR59265

13. cytidine kinase (dGTP:Cytidine) (URIK13), EC 2.7.1.48
   Cytidine + dGTP -> CMP + dGDP + H+  (cytosol)
   Genes: A1SQ_RS10670 or (WP_000808350.1 or A1SQ_RS07150)
   MetaNetX MNXR73843

14. cytidine kinase (dTTP:Cytidine) (URIK14), EC 2.7.1.48
   Cytidine + dTTP -> CMP + dTDP + H+  (cytosol)
   Genes: A1SQ_RS10670 or (WP_000808350.1 or A1SQ_RS07150)
   MetaNetX MNXR73844

15. uridine kinase (GTP:Uridine) (URIK2), EC 2.7.1.48
   GTP + Uridine -> GDP + H+ + UMP  (cytosol)
   Genes: A1SQ_RS10670 or WP_001295424.1 or (WP_000808350.1 or A1SQ_RS07150)
   KEGG R00968; MetaNetX MNXR105163

16. uridine kinase (ITP:Uridine) (URIK3), EC 2.7.1.48
   ITP(3-) + Uridine -> H+ + IDP(3-) + UMP  (cytosol)
   Genes: A1SQ_RS10670 or WP_001295424.1 or (WP_000808350.1 or A1SQ_RS07150)
   KEGG R00970; MetaNetX MNXR105164

17. uridine kinase (UTP:Uridine) (URIK4), EC 2.7.1.48
   Uridine + UTP -> H+ + UDP + UMP  (cytosol)
   Genes: A1SQ_RS10670 or (A1SQ_RS07150 or WP_000808350.1)
   MetaNetX MNXR73712

18. uridine kinase (dCTP:Uridine) (URIK5), EC 2.7.1.48
   dCTP + Uridine -> dCDP + H+ + UMP  (cytosol)
   Genes: A1SQ_RS10670 or (WP_000808350.1 or A1SQ_RS07150)
   MetaNetX MNXR73895

19. uridine kinase (dUTP:Uridine) (URIK6), EC 2.7.1.48
   dUTP + Uridine -> dUDP + H+ + UMP  (cytosol)
   Genes: A1SQ_RS10670 or (A1SQ_RS07150 or WP_000808350.1)
   MetaNetX MNXR73896

20. uridine kinase (dATP:Uridine) (URIK7), EC 2.7.1.48
   dATP + Uridine -> dADP + H+ + UMP  (cytosol)
   Genes: A1SQ_RS10670 or (A1SQ_RS07150 or WP_000808350.1)
   MetaNetX MNXR59266

21. uridine kinase (dGTP:Uridine) (URIK8), EC 2.7.1.48
   dGTP + Uridine -> dGDP + H+ + UMP  (cytosol)
   Genes: A1SQ_RS10670 or (A1SQ_RS07150 or WP_000808350.1)
   MetaNetX MNXR73814

22. uridine kinase (dTTP:Uridine) (URIK9), EC 2.7.1.48
   dTTP + Uridine -> dTDP + H+ + UMP  (cytosol)
   Genes: A1SQ_RS10670 or (A1SQ_RS07150 or WP_000808350.1)
   MetaNetX MNXR73845

23. yUMP synthetase (YUMPS), EC 4.2.1.70
   alpha-D-Ribose 5-phosphate + uracil <-> H2O + Pseudouridine 5-phosphate  (cytosol)
   Genes: (A1SQ_RS04920 and A1SQ_RS09455) or ((A1SQ_RS08285 or WP_000079096.1) and A1SQ_RS15545 and A1SQ_RS14425 and A1SQ_RS10105 and (A1SQ_RS15790 or WP_000846343.1) and A1SQ_RS20840)
   MetaNetX MNXR70083